The Consensus Genome-Scale Metabolic Model of Yeast (hongzhonglu/digital_cell_course): One carbon pool by folate
Organism: Saccharomyces cerevisiae S288C
11 reactions and 6 genes.

- 5,10-methylenetetrahydrofolate + H+ + NADPH => 5-methyltetrahydrofolate + NADP(+) in the cytoplasm. 5,10-methylenetetrahydrofolate reductase (NADPH) (EC 1.5.1.20), encoded by MET13 [YGL125W] or MET12 [YPL023C]. PMID 21623372. model.S(601,63) curated (PR #222)
- 5,10-methylenetetrahydrofolate + NADP(+) <=> 5,10-methenyl-THF + NADPH in the cytoplasm. methylenetetrahydrofolate dehydrogenase (NADP) (EC 1.5.1.5, 3.5.4.9, 6.3.4.3), encoded by ADE3 [YGR204W].
- 5,10-methenyl-THF + H2O <=> 10-formyl-THF + H+ in the cytoplasm. methenyltetrahydrofolate cyclohydrolase (EC 1.5.1.5, 3.5.4.9, 6.3.4.3), encoded by ADE3 [YGR204W].
- ATP + formate + THF <=> 10-formyl-THF + ADP + phosphate in the cytoplasm. formate-tetrahydrofolate ligase (EC 1.5.1.5, 3.5.4.9, 6.3.4.3), encoded by ADE3 [YGR204W]. PMID 10871621, 1916088, 8852837.
- 5-formyltetrahydrofolic acid + ATP => 5,10-methenyl-THF + ADP + phosphate in the cytoplasm. 5-formethyltetrahydrofolate cyclo-ligase (EC 6.3.3.2), encoded by FAU1 [YER183C].
- ATP + formate + THF <=> 10-formyl-THF + ADP + phosphate in the mitochondrion. formate-tetrahydrofolate ligase (EC 1.5.1.5, 3.5.4.9, 6.3.4.3), encoded by MIS1 [YBR084W]. PMID 10871621, 1916088, 8852837.
- 5,10-methenyl-THF + H2O <=> 10-formyl-THF + H+ in the mitochondrion. methenyltetrahydrifikate cyclohydrolase (EC 1.5.1.5, 3.5.4.9, 6.3.4.3), encoded by MIS1 [YBR084W].
- 5,10-methylenetetrahydrofolate + NAD => 5,10-methenyl-THF + NADH in the cytoplasm. methylenetetrahydrofolate dehydrogenase (NAD) (EC 1.5.1.15), encoded by MTD1 [YKR080W].
- 5,10-methylenetetrahydrofolate + NADP(+) <=> 5,10-methenyl-THF + NADPH in the mitochondrion. methylenetetrahydrofolate dehydrogenase (NADP) (EC 1.5.1.5, 3.5.4.9, 6.3.4.3), encoded by MIS1 [YBR084W]. PMID 10871621, 1916088, 8852837.
- 5-formyltetrahydrofolic acid + ATP => 5,10-methenyl-THF + ADP + phosphate in the mitochondrion. 5-formethyltetrahydrofolate cyclo-ligase, encoded by FAU1 [YER183C].
- 5-formyltetrahydrofolic acid + ATP + H2O => 10-formyl-THF + ADP + H+ + phosphate in the cytoplasm. 5-formyltetrahydrofolate:10-formyltetrahydrofolate isomerase, encoded by FAU1 [YER183C].